One subsystem of AAA044D11Balanced (celawson87/reverseEcology), a genome-scale metabolic model of an organism or community that the file does not name: 7 reactions and 8 genes.

- 10-Formyltetrahydrofolate + AICAR ⇌ Tetrahydrofolate + FAICAR in the cytoplasm. 10-Formyltetrahydrofolate:5'-phosphoribosyl-5-amino-4- (EC 2.1.2.3), encoded by kb|g.236171.CDS.35 and kb|g.236171.CDS.35.
- H2O + IMP ⇌ FAICAR in the cytoplasm. IMP 1,2-hydrolase (decyclizing) (EC 3.5.4.10), encoded by kb|g.236171.CDS.35 and kb|g.236171.CDS.35.
- ATP + H2O + L-Glutamine + N-Formyl-GAR → ADP + H+ + Phosphate + 5'-Phosphoribosylformylglycinamidine + L-Glutamate in the cytoplasm. 5'-Phosphoribosylformylglycinamide:L-glutamine amido-ligase (EC 6.3.5.3), encoded by kb|g.236171.CDS.747 and kb|g.236171.CDS.749 and kb|g.236171.CDS.748.
- Glycine + ATP + 5-Phosphoribosylamine → ADP + H+ + Phosphate + GAR in the cytoplasm. 5-Phospho-D-ribosylamine:glycine ligase (ADP-forming) (EC 6.3.4.13), encoded by kb|g.236171.CDS.744.
- ATP + AIR + H2CO3 → ADP + H+ + Phosphate + 5'-Phosphoribosyl-4-carboxy-5-aminoimidazole in the cytoplasm. NCAIR synthetase and NCAIR mutase, encoded by kb|g.236171.CDS.17 and kb|g.236171.CDS.18.
- ATP + 5'-Phosphoribosyl-4-carboxy-5-aminoimidazole + L-Aspartate → ADP + 2 H+ + Phosphate + SAICAR in the cytoplasm. 1-(5-Phosphoribosyl)-5-amino-4-carboxyimidazole:L-aspartate ligase (EC 6.3.2.6), encoded by kb|g.236171.CDS.746.
- H+ + 5'-Phosphoribosyl-4-carboxy-5-aminoimidazole → AIR + CO2 in the cytoplasm. 1-(5-Phospho-D-ribosyl)-5-amino-4-imidazolecarboxylate carboxy-lyase (EC 4.1.1.21), encoded by kb|g.236171.CDS.18 or kb|g.236171.CDS.17.

Genes: kb|g.236171.CDS.17, kb|g.236171.CDS.18, kb|g.236171.CDS.35, kb|g.236171.CDS.746, kb|g.236171.CDS.747, kb|g.236171.CDS.749, kb|g.236171.CDS.748, kb|g.236171.CDS.744

Subsystem: De Novo Purine Biosynthesis